One subsystem of AGORA2 Helicobacter pylori GAM80Ai, a genome-scale metabolic model of Helicobacter pylori GAM80Ai, version 2.01: 4 reactions and 2 genes.
Reactions are grouped by the subsystem they have in other AGORA2 strains.

1. Coniferyl aldehyde:NADP oxidoreductase
   Coniferaldehyde + H2O + NADP+ <-> Ferulate + 2 H+ + NADPH  (cytoplasm)
   Genes: HMPREF1426_RS05660 or WP_001963578.1

2. Coniferyl aldehyde:NAD oxidoreductase
   Coniferaldehyde + H2O + NAD+ <-> Ferulate + 2 H+ + NADH  (cytoplasm)
   Genes: WP_001963578.1 or HMPREF1426_RS05660

3. sinapoyl aldehyde:NADP oxidoreductase
   H2O + NADP+ + Sinapaldehyde <-> 2 H+ + NADPH + Sinapate  (cytoplasm)
   Genes: WP_001963578.1 or HMPREF1426_RS05660

4. sinapoyl aldehyde:NAD oxidoreductase
   H2O + NAD+ + Sinapaldehyde <-> 2 H+ + NADH + Sinapate  (cytoplasm)
   Genes: HMPREF1426_RS05660 or WP_001963578.1

Subsystem: Phenylpropanoid biosynthesis